One subsystem of AGORA2 Clostridium sp KLE 1755, a genome-scale metabolic model of Clostridium sp KLE 1755, version 2.01: 18 reactions and 7 genes.

1. Hydrolysis of L-alanyl-L-aspartate, EC 3.4.11.23
   L-alanyl-L-aspartate + H2O <=> L-alanine + L-aspartate  (cytosol)
   Genes: (HMPREF1548_RS00790 or HMPREF1548_RS27900) or (HMPREF1548_RS24180 or HMPREF1548_RS17885) or (HMPREF1548_RS20210 or HMPREF1548_RS05510) or HMPREF1548_RS27180
   MetaNetX MNXR63966

2. Hydrolysis of L-alanyl-L-glutamine, EC 3.4.11.23
   L-alanyl-L-glutamine + H2O <=> L-alanine + L-glutamine  (cytosol)
   Genes: (HMPREF1548_RS27900 or HMPREF1548_RS00790) or (HMPREF1548_RS24180 or HMPREF1548_RS17885) or (HMPREF1548_RS05510 or HMPREF1548_RS20210) or HMPREF1548_RS27180
   MetaNetX MNXR63967

3. Hydrolysis of L-alanyl-L-glutamate, EC 3.4.11.23
   L-alanyl-L-glutamate + H2O <=> L-alanine + L-glutamate  (cytosol)
   Genes: (HMPREF1548_RS27900 or HMPREF1548_RS00790) or (HMPREF1548_RS24180 or HMPREF1548_RS17885) or (HMPREF1548_RS05510 or HMPREF1548_RS20210) or HMPREF1548_RS27180
   MetaNetX MNXR46338

4. Hydrolysis of L-alanylglycine, EC 3.4.11.23
   L-alanylglycine + H2O <=> L-alanine + Glycine  (cytosol)
   Genes: (HMPREF1548_RS00790 or HMPREF1548_RS27900) or (HMPREF1548_RS17885 or HMPREF1548_RS24180) or (HMPREF1548_RS20210 or HMPREF1548_RS05510) or HMPREF1548_RS27180
   MetaNetX MNXR63968

5. Hydrolysis of L-alanyl-L-histidine, EC 3.4.11.23
   L-alanyl-L-histidine + H2O <=> L-alanine + L-histidine  (cytosol)
   Genes: (HMPREF1548_RS27900 or HMPREF1548_RS00790) or (HMPREF1548_RS24180 or HMPREF1548_RS17885) or (HMPREF1548_RS20210 or HMPREF1548_RS05510) or HMPREF1548_RS27180
   MetaNetX MNXR63969

6. Hydrolysis of L-alanyl-L-leucine, EC 3.4.11.23
   L-alanyl-L-leucine + H2O <=> L-alanine + L-leucine  (cytosol)
   Genes: (HMPREF1548_RS00790 or HMPREF1548_RS27900) or (HMPREF1548_RS24180 or HMPREF1548_RS17885) or (HMPREF1548_RS20210 or HMPREF1548_RS05510) or HMPREF1548_RS27180
   MetaNetX MNXR14387

7. Hydrolysis of L-alanyl-L-threonine, EC 3.4.11.23
   L-alanyl-L-threonine + H2O <=> L-alanine + L-threonine  (cytosol)
   Genes: (HMPREF1548_RS00790 or HMPREF1548_RS27900) or (HMPREF1548_RS24180 or HMPREF1548_RS17885) or (HMPREF1548_RS20210 or HMPREF1548_RS05510) or HMPREF1548_RS27180
   MetaNetX MNXR80879

8. Hydrolysis of L-methionyl-L-alanine, EC 3.4.11.23
   H2O + L-methionyl-L-alanine <=> L-alanine + L-methionine  (cytosol)
   Genes: (HMPREF1548_RS27900 or HMPREF1548_RS00790) or (HMPREF1548_RS24180 or HMPREF1548_RS17885) or (HMPREF1548_RS20210 or HMPREF1548_RS05510) or HMPREF1548_RS27180
   MetaNetX MNXR80876

9. Hydrolysis of Glycyl-L-methionine, EC 3.4.11.23
   Glycyl-L-methionine + H2O <=> Glycine + L-methionine  (cytosol)
   Genes: (HMPREF1548_RS00790 or HMPREF1548_RS27900) or (HMPREF1548_RS17885 or HMPREF1548_RS24180) or (HMPREF1548_RS20210 or HMPREF1548_RS05510) or HMPREF1548_RS27180
   MetaNetX MNXR63965

10. Hydrolysis of Glycyl-L-asparagine, EC 3.4.11.23
   Glycyl-L-asparagine + H2O <=> L-asparagine + Glycine  (cytosol)
   Genes: (HMPREF1548_RS00790 or HMPREF1548_RS27900) or (HMPREF1548_RS17885 or HMPREF1548_RS24180) or (HMPREF1548_RS20210 or HMPREF1548_RS05510) or HMPREF1548_RS27180
   MetaNetX MNXR63971

11. Hydrolysis of Glycyl-L-aspartate, EC 3.4.11.23
   Glycyl-L-aspartate + H2O <=> L-aspartate + Glycine  (cytosol)
   Genes: (HMPREF1548_RS00790 or HMPREF1548_RS27900) or (HMPREF1548_RS17885 or HMPREF1548_RS24180) or (HMPREF1548_RS20210 or HMPREF1548_RS05510) or HMPREF1548_RS27180
   MetaNetX MNXR63975

12. Hydrolysis of Glycyl-L-glutamine, EC 3.4.11.23
   Glycyl-L-glutamine + H2O <=> L-glutamine + Glycine  (cytosol)
   Genes: (HMPREF1548_RS27900 or HMPREF1548_RS00790) or (HMPREF1548_RS24180 or HMPREF1548_RS17885) or (HMPREF1548_RS05510 or HMPREF1548_RS20210) or HMPREF1548_RS27180
   MetaNetX MNXR63972

13. Hydrolysis of Glycyl-L-glutamate, EC 3.4.11.23
   Glycyl-L-glutamate + H2O <=> L-glutamate + Glycine  (cytosol)
   Genes: (HMPREF1548_RS27900 or HMPREF1548_RS00790) or (HMPREF1548_RS24180 or HMPREF1548_RS17885) or (HMPREF1548_RS05510 or HMPREF1548_RS20210) or HMPREF1548_RS27180
   MetaNetX MNXR63973

14. Hydrolysis of Glycylleucine, EC 3.4.11.2
   Glycylleucine + H2O <=> Glycine + L-leucine  (cytosol)
   Genes: (HMPREF1548_RS00790 or HMPREF1548_RS27900) or (HMPREF1548_RS24180 or HMPREF1548_RS17885) or (HMPREF1548_RS05510 or HMPREF1548_RS20210) or HMPREF1548_RS27180
   MetaNetX MNXR100349

15. Hydrolysis of Glycylphenylalanine, EC 3.4.11.2
   Glycylphenylalanine + H2O <=> Glycine + L-phenylalanine  (cytosol)
   Genes: (HMPREF1548_RS27900 or HMPREF1548_RS00790) or (HMPREF1548_RS24180 or HMPREF1548_RS17885) or (HMPREF1548_RS20210 or HMPREF1548_RS05510) or HMPREF1548_RS27180
   MetaNetX MNXR100357

16. Hydrolysis of Prolylglycine, EC 3.4.13.18
   Glycylproline + H2O <=> Glycine + L-proline  (cytosol)
   Genes: (HMPREF1548_RS00790 or HMPREF1548_RS27900) or (HMPREF1548_RS17885 or HMPREF1548_RS24180) or (HMPREF1548_RS05510 or HMPREF1548_RS20210) or HMPREF1548_RS27180
   MetaNetX MNXR100360

17. Hydrolysis of Glycyl-L-tyrosine, EC 3.4.11.23
   Glycyl-L-tyrosine + H2O <=> Glycine + L-tyrosine  (cytosol)
   Genes: (HMPREF1548_RS00790 or HMPREF1548_RS27900) or (HMPREF1548_RS24180 or HMPREF1548_RS17885) or (HMPREF1548_RS05510 or HMPREF1548_RS20210) or HMPREF1548_RS27180
   MetaNetX MNXR29607

18. Gly-Cys aminopeptidase
   Gly-Cys + H2O => L-cysteine + Glycine  (cytosol)
   Genes: (HMPREF1548_RS00790 or HMPREF1548_RS27900) or (HMPREF1548_RS17885 or HMPREF1548_RS24180) or (HMPREF1548_RS05510 or HMPREF1548_RS20210) or HMPREF1548_RS27180
   MetaNetX MNXR29604

Subsystem: Peptide metabolism